One subsystem of Model Exported from COBRA Toolbox (emilpaulitz/PCM), a genome-scale metabolic model of Arabidopsis thaliana: 3 reactions and 4 genes.

- Adenosine 5-triphosphate + Cytidine → Adenosine 5-diphosphate + Cytidine 5-monophosphate + H+, proton in the chloroplast. ATP:cytidine 5'-phosphotransferase (EC 2.7.1.213, 2.7.1.48), encoded by UKL2 or UK/UPRT1. Imported from aragem model, gpr from Uniprot
- H2O, water + H+, proton + Cytidine → Ammonia + Uridine in the chloroplast. cytidine aminohydrolase (EC 3.5.4.5), encoded by Potri.006G150600 or Potri.018G066400. Evidence and GPR from Uniprot or BRENDA
- Adenosine 5-triphosphate + Uridine → Adenosine 5-diphosphate + H+, proton + Uridine 5-phosphate in the chloroplast. ATP:uridine 5'-phosphotransferase (EC 2.7.1.213, 2.7.1.48), encoded by UKL2 or UK/UPRT1. Imported from aragem model, gpr from Uniprot

Subsystem: MetaCyc:pyrimidine ribonucleosides salvage I